Bacteroides uniformis ATCC 8492 (zimmmermann-kogadeeva-group/GEMsembler), a genome-scale metabolic model of Bacteroides uniformis ATCC 8492: subsystems with one or two reactions

Aminobenzoate degradation
1. 4-Nitrophenyl phosphate phosphohydrolase (4NTPPH2), EC 3.1.3.1, 3.1.3.2, 3.1.3.41
   4-nitrophenyl phosphate(2-) + H2O -> H+ + phosphate + 4-Hydroxynitrobenzene, p-Nitrophenol  (cytoplasm)
   Genes: 411479.1.peg.3169 or 411479.1.peg.4082 or 411479.1.peg.604

Tropane, piperidine and pyridine alkaloid biosynthesis
1. 2-Aminoadipate 6-semialdehyde (AADSACYCL), EC 1.2.1.31, 1.4.1.18
   L-allysine -> H2O + H+ + 1-piperideine-6-carboxylate  (cytoplasm)

Phosphonate and phosphinate metabolism
1. 2 aminoethylphosphonate pyruvate transaminase (AEPPT), EC 2.6.1.37
   (2-Aminoethyl)phosphonate + pyruvate -> L-alanine + Phosphonoacetaldehyde  (cytoplasm)
   Genes: 411479.1.peg.4050

Miscellaneous
1. Alcohol Dehydrogenase (Methanol) (ALCD1), EC 1.1.1.244
   methanol + NAD+ <-> formaldehyde + H+ + NADH  (cytoplasm)
2. Carboxylic Acid Dissociation (H2CO3D), EC 4.2.1.1
   CO2 + H2O <-> H+ + Bicarbonate  (cytoplasm)
   Genes: 411479.1.peg.2442

Methane metabolism
1. aldehyde dehydrogenase (formaldehyde, NAD) (ALDD1), EC 1.2.1.46
   formaldehyde + H2O + NAD+ -> Formate + 2 H+ + NADH  (cytoplasm)

Glutathione metabolism
1. Alanyl Aminopeptidase (Cys-Gly) (AMPTASECG), EC 3.4.11.1, 3.4.11.2, 3.4.11.23, 3.4.13.-, 3.4.13.18
   L-cysteinylglycine + H2O -> L-cysteine + Glycine  (cytoplasm)
   Genes: 411479.1.peg.1029 or 411479.1.peg.1435 or (411479.1.peg.2385 and 411479.1.peg.242)

beta-Alanine metabolism
1. Aspartate 1-Decarboxylase (ASP1DC), EC 4.1.1.11, 4.1.1.15
   L-aspartate(1-) + H+ -> beta-alanine + CO2  (cytoplasm)
   Genes: 411479.1.peg.9

Butanoate metabolism
1. Butyrate kinase, reversible (BUTKr), EC 2.7.2.7
   ATP + butyrate <-> ADP + Butanoyl phosphate  (cytoplasm)
   Genes: 411479.1.peg.3387
2. Phosphate butyryltransferase (EC 2.3.1.19) (PBUTT)
   Butanoyl-CoA + phosphate <-> Butanoyl phosphate + CoA  (cytoplasm)
   Genes: 411479.1.peg.3388

Nitrogen metabolism
1. carbamate hydro-lyase (CBMTHL2), EC 4.2.1.104
   Carbamate + 2 H+ <-> CO2 + Ammonium  (cytoplasm)
2. Ammonia-forming cytochrome c nitrite reductase, periplasmic (Menaquinol) (NO2rPmq), EC 1.7.2.2
   2 H+ [extracellular] + 3 Menaquinol 8 [cytoplasm] + Nitrite [extracellular] -> 2 H2O [extracellular] + 3 Menaquinone 8 [cytoplasm] + Ammonium [extracellular]
   Genes: BACUNI_04432 and BACUNI_04431 and BACUNI_04430 and BACUNI_04429

Benzoate degradation
1. 4-carboxymuconolactone decarboxylase (CMLDC), EC 4.1.1.44
   2-Carboxy-2,5-dihydro-5-oxofuran-2-acetate + H+ -> 5-Oxo-4,5-dihydrofuran-2-acetate + CO2  (cytoplasm)
   Genes: 411479.1.peg.860

Cholesterol metabolism
1. Dimethylallyltranstransferase (DMATT), EC 2.5.1.1
   Dimethylallyl diphosphate + Isopentenyl diphosphate -> Geranyl diphosphate + Diphosphate  (cytoplasm)
   Genes: 411479.1.peg.1299 or 411479.1.peg.1800
2. Geranyltranstransferase (GRTT), EC 2.5.1.10
   Geranyl diphosphate + Isopentenyl diphosphate -> Farnesyl diphosphate + Diphosphate  (cytoplasm)
   Genes: 411479.1.peg.1299 or 411479.1.peg.1800

Nucleotide sugar metabolism
1. Glucose-1-Phosphate Thymidylyltransferase (G1PTT), EC 2.7.7.24
   dTTP + D-Glucose 1-phosphate + H+ -> dTDP-glucose(2-) + Diphosphate  (cytoplasm)
   Genes: 411479.1.peg.1767
2. DTDPglucose 4, 6-Dehydratase (TDPGDH), EC 4.2.1.46
   dTDP-glucose(2-) -> dTDP-4-dehydro-6-deoxy-alpha-D-glucose(2-) + H2O  (cytoplasm)
   Genes: 411479.1.peg.1766 or 411479.1.peg.2906 or 411479.1.peg.846

tRNA Charging
1. glutamyl-tRNA reductase (GLUTRR), EC 1.2.1.70
   L-Glutamyl-tRNA(Glu) + H+ + NADPH -> L-Glutamate 1-semialdehyde + NADP+ + tRNA (Glu)  (cytoplasm)
2. Glutamyl-tRNA synthetase (GLUTRS), EC 6.1.1.17
   ATP + L-glutamate(1-) + tRNA (Glu) -> AMP + L-Glutamyl-tRNA(Glu) + Diphosphate  (cytoplasm)
   Genes: 411479.1.peg.1074

Tetrahydrobiopterin metabolism
1. GTP Cyclohydrolase I (GTPCI), EC 3.5.4.16
   GTP + H2O -> 7,8-dihydroneopterin 3-triphosphate(4-) + Formate + H+  (cytoplasm)
   Genes: 411479.1.peg.3150

Squalene and cholesterol synthesis
1. Isopentenyl-Diphosphate D-Isomerase (IPDDI), EC 5.3.3.2
   Isopentenyl diphosphate <-> Dimethylallyl diphosphate  (cytoplasm)
   Genes: 411479.1.peg.3187

Aminophosphonate metabolism
1. phosphonoacetaldehyde hydrolase (PACTH), EC 3.11.1.1
   H2O + Phosphonoacetaldehyde -> acetaldehyde + phosphate  (cytoplasm)
   Genes: 411479.1.peg.4051

Others
1. NADPH protein-disulfide oxidoreductase (PRODTHLOX)
   NADP+ + Protein dithiol <-> H+ + NADPH + Protein disulfide  (cytoplasm)
   Genes: 411479.1.peg.4014
2. RE3351C
   5-Hydroxyisourate + H2O <-> (R)-Allantoin + CO2  (cytoplasm)

ROS detoxification
1. Superoxide Dismutase (SPODM), EC 1.15.1.1
   2 H+ + 2 superoxide -> Hydrogen peroxide + O2  (cytoplasm)
   Genes: 411479.1.peg.2400
2. hydrogen peroxide reductase (thioredoxin) (THIORDXi), EC 1.11.1.7
   Hydrogen peroxide + Reduced thioredoxin -> 2 H2O + Oxidized thioredoxin  (cytoplasm)
   Genes: 411479.1.peg.1593 or 411479.1.peg.316